Phenylalanine metabolism in Sulfolobus islandicus (strain HVE10/4)
Subsystem of Path2Models BMID000000142058, a genome-scale metabolic model of Sulfolobus islandicus (strain HVE10/4). It holds 10 reactions and 9 genes.
The model assigns no subsystems; reactions are grouped by the KEGG pathway of their KEGG reaction, so a group may be only a fragment of its pathway. Arrows are two-way because the pipeline did not curate directions.

- diphosphate(3-) + AMP + phenylacetyl-CoA(4-) <=> CoA + ATP + phenylacetate in the intracellular. Phenylacetate:CoA ligase (EC 6.2.1.-, 6.2.1.30), encoded by SIH_RS13655. KEGG R02539.
- H(+) + H2O + 2-phenylacetamide <=> H(+) + NH4(+) + phenylacetate in the intracellular. 2-phenylacetamide amidohydrolase (EC 3.5.1.4), encoded by SIH_RS01730. KEGG R02540.
- H2O + dioxygen + phenylethylamine <=> NH4(+) + hydrogen peroxide + phenylacetaldehyde in the intracellular. Phenethylamine:oxygen oxidoreductase (deaminating) (EC 1.4.3.21, 1.4.3.22, 1.4.3.4, 1.4.3.6), encoded by SIH_RS13695. KEGG R02613.
- H2O + NAD(+) + L-phenylalanine <=> H(+) + NADH(2-) + NH4(+) + keto-phenylpyruvate in the intracellular. L-phenylalanine:NAD+ oxidoreductase (deaminating) (EC 1.4.1.20, 1.4.1.9), encoded by SIH_RS06735 or hisC or SIH_RS08600. KEGG R00688.
- H(+) + NADH(2-) + dioxygen + (2E)-3-phenylprop-2-enoate <=> (2E)-3-(cis-5,6-dihydroxycyclohexa-1,3-dien-1-yl)prop-2-enoate + NAD(+) in the intracellular. trans-cinnamate,NADH:oxygen oxidoreductase (2,3-hydroxylating) (EC 1.14.12.19), encoded by SIH_RS03840. KEGG R06783.
- H(+) + NADH(2-) + 3-phenylpropionate + dioxygen <=> 3-(cis-5,6-dihydroxycyclohexa-1,3-dienyl)propanoate + NAD(+) in the intracellular. 3-phenylpropanoate,NADH:oxygen oxidoreductase (2,3-hydroxylating) (EC 1.14.12.19), encoded by SIH_RS03840. KEGG R06782.
- H(+) + NADH(2-) + 3-oxoadipyl-CoA(5-) <=> 3-hydroxyadipyl-CoA + NAD(+) in the intracellular. (S)-3-hydroxyacyl-CoA:NAD+ oxidoreductase (EC 1.1.1.157, 1.1.1.35), encoded by SIH_RS11990 or SIH_RS12405. KEGG R06941.
- H2O + dioxygen + L-phenylalanine <=> NH4(+) + keto-phenylpyruvate + hydrogen peroxide in the intracellular. L-Phenylalanine:oxygen oxidoreductase (deaminating) (EC 1.4.3.2), encoded by SIH_RS06735 or hisC or SIH_RS08600. KEGG R00689.
- 2-oxoglutarate + L-phenylalanine <=> keto-phenylpyruvate + L-glutamate in the intracellular. L-Phenylalanine:2-oxoglutarate aminotransferase (EC 2.6.1.1, 2.6.1.24, 2.6.1.42, 2.6.1.5, 2.6.1.57, 2.6.1.58, 2.6.1.60, 2.6.1.7, 2.6.1.9), encoded by hisC or SIH_RS08600 or SIH_RS06735. KEGG R00694.
- pyruvate + L-phenylalanine <=> keto-phenylpyruvate + L-alanine zwitterion in the intracellular. L-phenylalanine:pyruvate aminotransferase (EC 2.6.1.58), encoded by SIH_RS06735 or hisC or SIH_RS08600. KEGG R00692.